Cardiolipin Biosynthesis CL(i-12:0/a-15:0/a-25:0/a-25:0) (SMP0049862, PW050770)

Organism: Homo sapiens
Category: Disease

Description
Cardiolipin (CL) is an important component of the inner mitochondrial membrane where it constitutes about 20% of the total lipid composition. It is essential for the optimal function of numerous enzymes that are involved in mitochondrial energy metabolism. (Wikipedia) Cardiolipin biosynthesis occurs mainly in the mitochondria, but there also exists an alternative synthesis route for CDP-diacylglycerol that takes place in the endoplasmic reticulum. This second route may supplement this pathway. All membrane-localized enzymes are coloured dark green in the image. First, dihydroxyacetone phosphate (or glycerone phosphate) from glycolysis is used by the cytosolic enzyme glycerol-3-phosphate dehydrogenase [NAD(+)] to synthesize sn-glycerol 3-phosphate. Second, the mitochondrial outer membrane enzyme glycerol-3-phosphate acyltransferase esterifies an acyl-group to the sn-1 position of sn-glycerol 3-phosphate to form 1-acyl-sn-glycerol 3-phosphate (lysophosphatidic acid or LPA). Third, the enzyme 1-acyl-sn-glycerol-3-phosphate acyltransferase converts LPA into phosphatidic acid (PA or 1,2-diacyl-sn-glycerol 3-phosphate) by esterifying an acyl-group to the sn-2 position of the glycerol backbone. PA is then transferred to the inner mitochondrial membrane to continue cardiolipin synthesis. Fourth, magnesium-dependent phosphatidate cytidylyltransferase catalyzes the conversion of PA into CDP-diacylglycerol. Fifth, CDP-diacylglycerol--glycerol-3-phosphate 3-phosphatidyltransferase synthesizes phosphatidylglycerophosphate (PGP). Sixth, phosphatidylglycerophosphatase and protein-tyrosine phosphatase dephosphorylates PGP to form phosphatidylglycerol (PG). Last, cardiolipin synthase catalyzes the synthesis of cardiolipin by transferring a phosphatidyl group from a second CDP-diacylglycerol to PG. It requires a divalent metal cation cofactor. Newly synthesized cardiolipins undergo remodeling, a process carried out by the enzyme tafazzin. A mutated tafazzin gene disrupts this post-synthetic remodeling and causes Barth syndrome (BTHS), an X-linked human disease (PMID: 16973164). BTHS patients seem to lack acyl specificity and consequently, many potential cardiolipin species can exist (PMID: 16226238).

Reactions
1. NADH + Dihydroxyacetone phosphate + Hydrogen Ion => NAD + Glycerol 3-phosphate; catalyst: Glycerol-3-phosphate dehydrogenase [NAD(+)], cytoplasmic (GPD1)
2. Isododecanoyl-CoA + Glycerol 3-phosphate => Coenzyme A + LPA(i-12:0/0:0); catalyst: Glycerol-3-phosphate acyltransferase 1, mitochondrial (GPAM)
3. LPA(i-12:0/0:0) + Anteisopentadecanoyl-CoA => Coenzyme A + PA(i-12:0/a-15:0); catalyst: 1-acyl-sn-glycerol-3-phosphate acyltransferase epsilon (AGPAT5)
4. Cytidine triphosphate + PA(i-12:0/a-15:0) => CDP-DG(i-12:0/a-15:0) + Pyrophosphate; catalyst: Phosphatidate cytidylyltransferase 2 (CDS2); EC 2.7.7.41
5. CDP-DG(i-12:0/a-15:0) + Glycerol 3-phosphate => Cytidine monophosphate + PGP(i-12:0/a-15:0); catalyst: CDP-diacylglycerol--glycerol-3-phosphate 3-phosphatidyltransferase, mitochondrial (PGS1); EC 2.7.8.5
6. Water + PGP(i-12:0/a-15:0) => PG(i-12:0/a-15:0) + Phosphate; catalyst: Phosphatidylglycerophosphatase and protein-tyrosine phosphatase 1 (PTPMT1)
7. PG(i-12:0/a-15:0) + CDP-DG(a-25:0/a-25:0) => Cytidine monophosphate + CL(i-12:0/a-15:0/a-25:0/a-25:0); catalyst: Cardiolipin synthase (CRLS1)

Linked pathways
Glycolysis via Dihydroxyacetone phosphate

Proteins
Phosphatidate cytidylyltransferase 2 (CDS2, O95674); Cardiolipin synthase (CRLS1, Q9UJA2); CDP-diacylglycerol--glycerol-3-phosphate 3-phosphatidyltransferase, mitochondrial (PGS1, Q32NB8); Glycerol-3-phosphate acyltransferase 1, mitochondrial (GPAM, Q9HCL2); Glycerol-3-phosphate dehydrogenase [NAD(+)], cytoplasmic (GPD1, P21695); Phosphatidylglycerophosphatase and protein-tyrosine phosphatase 1 (PTPMT1, Q8WUK0); 1-acyl-sn-glycerol-3-phosphate acyltransferase epsilon (AGPAT5, Q9NUQ2)

Metabolites
Anteisopentadecanoyl-CoA; CDP-DG(a-25:0/a-25:0); CDP-DG(i-12:0/a-15:0); CL(i-12:0/a-15:0/a-25:0/a-25:0); Coenzyme A; Cytidine monophosphate; Cytidine triphosphate; Dihydroxyacetone phosphate; Glycerol 3-phosphate; Hydrogen Ion; Isododecanoyl-CoA; LPA(i-12:0/0:0); NAD; NADH; PA(i-12:0/a-15:0); PG(i-12:0/a-15:0); PGP(i-12:0/a-15:0); Phosphate; Pyrophosphate; Water

References
PMID 16678169, PMID 21173190, PMID 22409430, PMID 18238778, PMID 16460752, PMID 24549054, PMID 7772607, PMID 14702039, PMID 17974005